iJDZ836_M (Fxe/biomodels): Reactions with no subsystem (part 2 of 4)
Organism: Neurospora crassa OR74A
1091 reactions and 657 genes.

220. CHORISMATE-SYNTHASE-RXN
   5-enolpyruvyl-shikimate-3-phosphate => chorismate + phosphate  (cytosol)
   Genes: aro-3 [NCU05420]

221. CHORPYRLY-RXN
   chorismate => 4-hydroxybenzoate + pyruvate  (cytosol)

222. 2.5.1.39-RXN
   4-hydroxybenzoate + all-trans-nonaprenyl diphosphate => nonaprenyl-4-hydroxybenzoate + diphosphate  (cytosol)

223. RXN-9278
   nonaprenyl-4-hydroxybenzoate + oxygen + 2 H+ => 3-nonaprenyl-4,5-dihydroxybenzoate + H2O  (cytosol)

224. RXN-9281
   3-nonaprenyl-4,5-dihydroxybenzoate + S-adenosyl-L-methionine => S-adenosyl-L-homocysteine + 3-nonaprenyl-4-hydroxy-5-methoxybenzoate + H+  (cytosol)
   Genes: NCU05982

225. RXN-9284
   3-nonaprenyl-4-hydroxy-5-methoxybenzoate + H+ => CO2 + 2-nonaprenyl-6-methoxyphenol  (cytosol)

226. RXN-9241
   2-nonaprenyl-6-methoxyphenol + oxygen + 4 H+ => 2-nonaprenyl-6-methoxy-1,4-benzoquinol + H2O  (cytosol)

227. RXN-9242
   2-nonaprenyl-6-methoxy-1,4-benzoquinol + S-adenosyl-L-methionine => S-adenosyl-L-homocysteine + 2-nonaprenyl-3-methyl-6-methoxy-1,4-benzoquinol + H+  (cytosol)

228. RXN-9243
   2-nonaprenyl-3-methyl-6-methoxy-1,4-benzoquinol + oxygen + H+ => 3-demethylubiquinol-9 + H2O  (cytosol)

229. 2.1.1.64-RXN
   3-demethylubiquinol-9 + S-adenosyl-L-methionine => S-adenosyl-L-homocysteine + ubiquinol-9 + 2 H+  (cytosol)

230. RXN-9003
   4-hydroxybenzoate + all-trans-hexaprenyl diphosphate => 3-hexaprenyl-4-hydroxybenzoate + diphosphate  (cytosol)
   Genes: NCU01553

231. RXN3O-58
   3-hexaprenyl-4-hydroxybenzoate + oxygen + 2 H+ => 3-hexaprenyl-4,5-dihydroxybenzoate + H2O  (cytosol)

232. 2.1.1.114-RXN
   3-hexaprenyl-4,5-dihydroxybenzoate + S-adenosyl-L-methionine => 3-hexaprenyl-4-hydroxy-5-methoxybenzoate + S-adenosyl-L-homocysteine + H+  (cytosol)
   Genes: NCU05982

233. RXN3O-73
   3-hexaprenyl-4-hydroxy-5-methoxybenzoate + H+ => 2-hexaprenyl-6-methoxyphenol + CO2  (cytosol)

234. RXN3O-12
   2-hexaprenyl-6-methoxyphenol + oxygen + 2 H+ => 2-hexaprenyl-6-methoxy-1,4-benzoquinol + H2O  (cytosol)
   Genes: NCU02536

235. RXN3O-54
   2-hexaprenyl-6-methoxy-1,4-benzoquinol + S-adenosyl-L-methionine => 2-hexaprenyl-3-methyl-6-methoxy-1,4-benzoquinol + S-adenosyl-L-homocysteine + H+  (cytosol)
   Genes: NCU09862

236. RXN3O-75
   2-hexaprenyl-3-methyl-6-methoxy-1,4-benzoquinol + oxygen + 2 H+ => 2-hexaprenyl-3-methyl-5-hydroxy-6-methoxy-1,4-benzoquinol + H2O  (cytosol)
   Genes: NCU03957

237. RXN3O-102
   2-hexaprenyl-3-methyl-5-hydroxy-6-methoxy-1,4-benzoquinol + S-adenosyl-L-methionine => S-adenosyl-L-homocysteine + H+ + ubiquinol-6  (cytosol)
   Genes: NCU05982

238. L-LACTATE-DEHYDROGENASE-RXN
   NADH + H+ + pyruvate => (S)-lactate + NAD+  (cytosol)
   Genes: tca-17 [NCU00720]

239. L-LACTATE-DEHYDROGENASE-CYTOCHROME-RXN
   2 an oxidized cytochrome c + (S)-lactate => 2 a reduced cytochrome c + 2 H+ + pyruvate  (cytosol)
   Genes: NCU08272

240. RXN-6161
   H+ + pyruvate => acetaldehyde + CO2  (cytosol)
   Genes: cfp [NCU02193] or ilv-5 [NCU02397]

241. RXN3O-4157
   pyruvate + L-tyrosine => L-alanine + 4-hydroxyphenylpyruvate  (cytosol)
   Genes: NCU03756

242. RXN2T-519
   L-arginine + L-asparagine + L-cysteine + L-glutamine + L-glutamate + glycine + L-histidine + L-isoleucine + L-alanine + L-aspartate + L-leucine + L-lysine + L-methionine + L-phenylalanine + L-proline + L-serine + L-threonine + L-tryptophan + L-tyrosine + L-valine <=> an oxidized glutaredoxin  (cytosol)

243. RXN2T-100
   2'-deoxyguanosine-5'-diphosphate + an oxidized glutaredoxin + H2O => GDP + a reduced glutaredoxin  (cytosol)

244. RXN0-722
   a reduced glutaredoxin + UDP => dUDP + an oxidized glutaredoxin + H2O  (cytosol)

245. DUDPKIN-RXN
   ATP + dUDP => ADP + dUTP  (cytosol)
   Genes: ndk-1 [NCU04202]

246. DUTP-PYROP-RXN
   dUTP + H2O => dUMP + diphosphate + H+  (cytosol)
   Genes: NCU10893

247. RXN2T-149
   dUDP + H2O <=> dUMP + H+ + phosphate  (cytosol)
   Genes: NCU08027

248. RXN2T-143
   dUTP + H2O => dUDP + H+ + phosphate  (cytosol)
   Genes: NCU01612 or NCU05802 or NCU01441 or NCU03808 or NCU06318 or NCU02728 or NCU08928 or NCU01143

249. PRODISULFREDUCT-A-RXN
   2 glutathione + an oxidized glutaredoxin => glutathione disulfide + a reduced glutaredoxin  (cytosol)
   Genes: none (spontaneous)

250. GLUTATHIONE-REDUCT-NADPH-RXN
   NADPH + glutathione disulfide + H+ => 2 glutathione + NADP+  (cytosol)
   Genes: NCU03339

251. THIOSULFATE--THIOL-SULFURTRANSFERASE-RXN
   2 glutathione + thiosulfate => hydrogen sulfide + glutathione disulfide + H+ + sulfite  (cytosol)
   Genes: NCU06017

252. ACSERLY-RXN
   O-acetyl-L-serine + hydrogen sulfide => acetate + L-cysteine + H+  (cytosol)
   Genes: NCU03788 or cys-17 [NCU06452] or cys-12 [NCU02564]

253. GLUTCYSLIG-RXN
   ATP + L-cysteine + L-glutamate => ADP + L-gamma-glutamylcysteine + H+ + phosphate  (cytosol)
   Genes: NCU01157

254. GLUTATHIONE-SYN-RXN
   ATP + glycine + L-gamma-glutamylcysteine => ADP + glutathione + H+ + phosphate  (cytosol)
   Genes: NCU06191

255. RXN-2961
   S-hydroxymethylglutathione <=> formaldehyde + glutathione  (cytosol)
   Genes: none (spontaneous)

256. RXN2T-139
   glyoxylate + H+ <=> CO2 + formaldehyde  (cytosol)
   Genes: cfp [NCU02193] or ilv-5 [NCU02397]

257. RXN-2881
   formaldehyde + 2 H+ + tetrahydrofolate => 5,10-methylene-THF + H2O  (cytosol)
   Genes: none (spontaneous)

258. 3-CH3-2-OXOBUTANOATE-OH-CH3-XFER-RXN
   2-oxoisovalerate + 5,10-methylene-THF + H2O => 2-dehydropantoate + 2 H+ + tetrahydrofolate  (cytosol)
   Genes: pan-2 [NCU10048]

259. 2-DEHYDROPANTOATE-REDUCT-RXN
   2-dehydropantoate + NADPH + H+ => L-pantoate + NADP+  (cytosol)
   Genes: pan-3 [NCU07836]

260. PANTOATE-BETA-ALANINE-LIG-RXN
   ATP + beta-alanine + L-pantoate => AMP + (R)-pantothenate + diphosphate + H+  (cytosol)
   Genes: pan-4 [NCU08661]

261. PANTOTHENATE-KIN-RXN
   ATP + (R)-pantothenate => D-4'-phosphopantothenate + ADP + H+  (cytosol)
   Genes: NCU03154

262. P-PANTOCYSLIG-RXN
   D-4'-phosphopantothenate + CTP + L-cysteine => CMP + diphosphate + H+ + R-4'-phosphopantothenoyl-L-cysteine  (cytosol)
   Genes: NCU09090

263. P-PANTOCYSDECARB-RXN
   H+ + R-4'-phosphopantothenoyl-L-cysteine => CO2 + 4'-phosphopantetheine  (cytosol)
   Genes: NCU04237

264. PANTEPADENYLYLTRAN-RXN
   ATP + 4'-phosphopantetheine + H+ => dephospho-CoA + diphosphate  (cytosol)
   Genes: NCU06029

265. DEPHOSPHOCOAKIN-RXN
   ATP + dephospho-CoA => ADP + CoA + H+  (cytosol)
   Genes: NCU00369

266. RXN-6102
   ATP + L-glutamate + tetrahydrofolate <=> ADP + tetrahydrofolate-L-glutamate + H+ + phosphate  (cytosol)
   Genes: NCU01337 or NCU00893 or met-6 [NCU00892]

267. GLYOHMETRANS-RXN
   2 H+ + L-serine + tetrahydrofolate <=> glycine + 5,10-methylene-THF + H2O  (cytosol)
   Genes: NCU05805 or for [NCU02274]

268. GLYRIBONUCSYN-RXN
   5-phospho-beta-D-ribosyl-amine + ATP + glycine => 5-phospho-ribosyl-glycineamide + ADP + H+ + phosphate  (cytosol)
   Genes: NCU00177

269. GART-RXN
   10-formyl-tetrahydrofolate + 5-phospho-ribosyl-glycineamide => 5'-phosphoribosyl-N-formylglycineamide + 3 H+ + tetrahydrofolate  (cytosol)
   Genes: ad-9 [NCU00843]

270. FGAMSYN-RXN
   5'-phosphoribosyl-N-formylglycineamide + ATP + L-glutamine + H2O => 5-phosphoribosyl-N-formylglycineamidine + ADP + L-glutamate + H+ + phosphate  (cytosol)
   Genes: NCU08685

271. AIRS-RXN
   5-phosphoribosyl-N-formylglycineamidine + ATP => 5-aminoimidazole ribonucleotide + ADP + H+ + phosphate  (cytosol)
   Genes: NCU00177

272. AIRCARBOXY-RXN
   5-aminoimidazole ribonucleotide + CO2 => 5-amino-1-(5-phospho-D-ribosyl)imidazole-4-carboxylate + 2 H+  (cytosol)
   Genes: NCU03194

273. SAICARSYN-RXN
   ATP + L-aspartate + 5-amino-1-(5-phospho-D-ribosyl)imidazole-4-carboxylate => ADP + 5'-phosphoribosyl-4-(N-succinocarboxamide)-5-aminoimidazole + H+ + phosphate  (cytosol)
   Genes: ad-3A [NCU03166]

274. AICARSYN-RXN
   5'-phosphoribosyl-4-(N-succinocarboxamide)-5-aminoimidazole => aminoimidazole carboxamide ribonucleotide + fumarate  (cytosol)
   Genes: ad-4 [NCU06187]

275. AICARTRANSFORM-RXN
   10-formyl-tetrahydrofolate + aminoimidazole carboxamide ribonucleotide => phosphoribosyl-formamido-carboxamide + 2 H+ + tetrahydrofolate  (cytosol)
   Genes: ad-5 [NCU02629]

276. IMPCYCLOHYDROLASE-RXN
   phosphoribosyl-formamido-carboxamide => inosine-5'-phosphate + H2O  (cytosol)
   Genes: ad-5 [NCU02629]

277. RXN-7607
   inosine-5'-phosphate + H2O => inosine + phosphate  (cytosol)
   Genes: NCU04743

278. RXN2T-161
   inosine + H2O <=> beta-D-ribopyranose + hypoxanthine  (cytosol)
   Genes: NCU03084

279. RXN2T-164
   guanosine + H2O <=> beta-D-ribopyranose + guanine  (cytosol)
   Genes: NCU03084

280. RXN0-5304
   beta-D-ribopyranose => beta-D-ribofuranose  (cytosol)

281. RXN2T-506
   beta-D-ribofuranose <=> alpha-D-ribofuranose  (cytosol)

282. RXN2T-166
   guanosine + H2O <=> alpha-D-ribofuranose + guanine  (cytosol)
   Genes: NCU03084

283. RXN2T-274
   ATP + alpha-D-ribofuranose => ADP + H+ + D-ribose-5-phosphate  (cytosol)
   Genes: NCU04339

284. PRPPSYN-RXN
   ATP + D-ribose-5-phosphate => AMP + H+ + 5-phospho-alpha-D-ribose 1-diphosphate  (cytosol)
   Genes: NCU06970 or NCU01786 or rpd [NCU01270] or NCU05254

285. ATPPHOSPHORIBOSYLTRANS-RXN
   ATP + H+ + 5-phospho-alpha-D-ribose 1-diphosphate => phosphoribosyl-ATP + diphosphate  (cytosol)
   Genes: his-2 [NCU09320]

286. HISTPRATPHYD-RXN
   phosphoribosyl-ATP + H2O => phosphoribosyl-AMP + diphosphate + 2 H+  (cytosol)
   Genes: his-3 [NCU03139]

287. HISTCYCLOHYD-RXN
   phosphoribosyl-AMP + H2O => phosphoribosylformiminoAICAR-phosphate  (cytosol)
   Genes: his-3 [NCU03139]

288. PRIBFAICARPISOM-RXN
   phosphoribosylformiminoAICAR-phosphate + H+ => phosphoribulosylformimino-AICAR-P  (cytosol)
   Genes: his-7 [NCU00150]

289. GLUTAMIDOTRANS-RXN
   L-glutamine + phosphoribulosylformimino-AICAR-P => aminoimidazole carboxamide ribonucleotide + D-erythro-imidazole-glycerol-phosphate + L-glutamate + 2 H+  (cytosol)
   Genes: his-6 [NCU07156]

290. IMIDPHOSDEHYD-RXN
   D-erythro-imidazole-glycerol-phosphate => imidazole acetol-phosphate + H2O  (cytosol)
   Genes: NCU01300

291. HISTAMINOTRANS-RXN
   L-glutamate + imidazole acetol-phosphate => 2-oxoglutarate + L-histidinol-phosphate  (cytosol)
   Genes: NCU06360

292. TRYPTOPHAN-AMINOTRANSFERASE-RXN
   2-oxoglutarate + L-tryptophan => L-glutamate + indole-3-pyruvate  (cytosol)
   Genes: NCU03756

293. PHEAMINOTRANS-RXN
   L-glutamate + phenylpyruvate <=> 2-oxoglutarate + L-phenylalanine  (cytosol)
   Genes: NCU09116 or NCU03756

294. BRANCHED-CHAINAMINOTRANSFERILEU-RXN
   2-oxoglutarate + L-isoleucine <=> 2-keto-3-methyl-valerate + L-glutamate  (cytosol)
   Genes: NCU04292

295. 2KETO-3METHYLVALERATE-RXN
   2-keto-3-methyl-valerate + CoA + NAD+ => S-2-methyl-butyryl-CoA + CO2 + NADH  (cytosol)
   Genes: NCU03913 and NCU09864 and NCU02704 and NCU02407

296. 2-MEBUCOA-FAD-RXN
   S-2-methyl-butyryl-CoA + FAD + H+ => tigloyl-CoA + FADH2  (cytosol)
   Genes: NCU06543

297. TIGLYLCOA-HYDROXY-RXN
   tigloyl-CoA + H2O => 2-methyl-3-hydroxybutyryl-CoA  (cytosol)
   Genes: NCU06448

298. 1.1.1.178-RXN
   2-methyl-3-hydroxybutyryl-CoA + NAD+ => 2-methylacetoacetyl-CoA + NADH + H+  (cytosol)
   Genes: NCU11196

299. METHYLACETOACETYLCOATHIOL-RXN
   2-methylacetoacetyl-CoA + CoA => acetyl-CoA + propanoyl-CoA  (cytosol)
   Genes: NCU02571

300. N-ACETYLTRANSFER-RXN
   acetyl-CoA + L-glutamate => N-acetyl-L-glutamate + CoA + H+  (cytosol)
   Genes: arg-14 [NCU07682]

301. ACETYLGLUTKIN-RXN
   N-acetyl-L-glutamate + ATP => ADP + N-acetylglutamyl-phosphate  (cytosol)
   Genes: arg-6 [NCU00567]

302. N-ACETYLGLUTPREDUCT-RXN
   N-acetylglutamyl-phosphate + NADPH + H+ => N-acetyl-L-glutamate 5-semialdehyde + NADP+ + phosphate  (cytosol)
   Genes: arg-6 [NCU00567]

303. ACETYLORNTRANSAM-RXN
   N-acetyl-L-glutamate 5-semialdehyde + L-glutamate => 2-oxoglutarate + N-acetyl-L-ornithine  (cytosol)
   Genes: arg-5 [NCU05410]

304. TYROSINE-AMINOTRANSFERASE-RXN
   2-oxoglutarate + L-tyrosine <=> L-glutamate + 4-hydroxyphenylpyruvate  (cytosol)
   Genes: NCU03756 or NCU09116

305. GLUTKIN-RXN
   ATP + L-glutamate => ADP + L-glutamate-5-phosphate  (cytosol)
   Genes: pro-3 [NCU01412] or pro-4 [NCU00106]

306. GLUTSEMIALDEHYDROG-RXN
   L-glutamate-5-phosphate + NADPH + H+ => L-glutamate gamma-semialdehyde + NADP+ + phosphate  (cytosol)
   Genes: pro-3 [NCU01412]

307. SPONTPRO-RXN
   L-glutamate gamma-semialdehyde <=> (S)-1-pyrroline-5-carboxylate + H+ + H2O  (cytosol)
   Genes: none (spontaneous)

308. RXN2T-448
   (S)-1-pyrroline-5-carboxylate + NADPH + 2 H+ => NADP+ + L-proline  (cytosol)
   Genes: pro-1 [NCU06471]

309. RXN2T-449
   (S)-1-pyrroline-5-carboxylate + NADH + 2 H+ <=> NAD+ + L-proline  (cytosol)
   Genes: pro-1 [NCU06471]

310. RXN2T-79
   L-arginine + L-asparagine + L-cysteine + L-glutamine + L-glutamate + glycine + L-histidine + L-isoleucine + L-alanine + L-aspartate + L-leucine + L-lysine + L-methionine + L-phenylalanine + L-proline + L-serine + L-threonine + L-tryptophan + L-tyrosine + L-valine <=> an oxidized ferredoxin  (cytosol)

311. PYRUFLAVREDUCT-RXN
   CoA + an oxidized ferredoxin + H+ + pyruvate => acetyl-CoA + CO2 + a reduced ferredoxin  (cytosol)

312. HOMOSERINE-O-ACETYLTRANSFERASE-RXN
   acetyl-CoA + L-homoserine => CoA + O-acetyl-L-homoserine  (cytosol)
   Genes: met-5 [NCU07001]

313. RXN-721
   O-acetyl-L-homoserine + L-cysteine => acetate + L-cystathionine + H+  (cytosol)
   Genes: NCU05093 and met-7 [NCU02430]

314. CYSTATHIONINE-BETA-LYASE-RXN
   L-cystathionine + H2O => ammonia + L-homocysteine + H+ + pyruvate  (cytosol)
   Genes: NCU07987

315. CYSTATHIONINE-BETA-SYNTHASE-RXN
   L-homocysteine + L-serine => L-cystathionine + H2O  (cytosol)
   Genes: NCU08216

316. CYSTATHIONASE-RXN
   L-cystathionine + H2O => L-cysteine + L-homoserine  (cytosol)

317. LCYSDESULF-RXN
   L-cysteine + H2O => ammonia + hydrogen sulfide + H+ + pyruvate  (cytosol)
   Genes: cys-16 [NCU09230]

318. ACETOOHBUTSYN-RXN
   2-oxobutanoate + H+ + pyruvate => 2-aceto-2-hydroxy-butanoate + CO2  (cytosol)
   Genes: ilv-4 [NCU01666] and NCU07982

319. ACETOOHBUTREDUCTOISOM-RXN
   2-aceto-2-hydroxy-butanoate + NADPH + H+ => 2,3-dihydroxy-3-methylvalerate + NADP+  (cytosol)
   Genes: ilv-2 [NCU03608]

320. DIHYDROXYMETVALDEHYDRAT-RXN
   2,3-dihydroxy-3-methylvalerate => 2-keto-3-methyl-valerate + H2O  (cytosol)
   Genes: NCU04579

321. RXN-6902
   4-aminobutyrate + pyruvate <=> L-alanine + succinate semialdehyde  (cytosol)
   Genes: NCU08998 or NCU08998

322. RXN2T-451
   L-alanine + oxygen + H2O => ammonia + hydrogen peroxide + H+ + pyruvate  (cytosol)
   Genes: lao [NCU01066] or NCU01106

323. 2.6.1.58-RXN
   L-phenylalanine + pyruvate => L-alanine + phenylpyruvate  (cytosol)
   Genes: NCU03756

324. ALARACECAT-RXN
   L-alanine <=> D-alanine  (cytosol)
   Genes: NCU03579

325. DALADALALIG-RXN
   ATP + 2 D-alanine <=> ADP + D-alanyl-D-alanine + H+ + phosphate  (cytosol)
   Genes: NCU05127

326. RXN2T-78
   L-arginine + L-asparagine + L-cysteine + L-glutamine + L-glutamate + glycine + L-histidine + L-isoleucine + L-alanine + L-aspartate + L-leucine + L-lysine + L-methionine + L-phenylalanine + L-proline + L-serine + L-threonine + L-tryptophan + L-tyrosine + L-valine <=> an oxidized cytochrome c  (cytosol)

327. ALANINE-AMINOTRANSFERASE-RXN
   2-oxoglutarate + L-alanine <=> L-glutamate + pyruvate  (cytosol)
   Genes: ala [NCU03973]

328. ASPAMINOTRANS-RXN
   2-oxoglutarate + L-aspartate <=> L-glutamate + oxaloacetate  (cytosol)
   Genes: NCU07941 or NCU16553

329. 2-AMINOADIPATE-AMINOTRANSFERASE-RXN
   2-oxoglutarate + 2-aminoadipate <=> 2-oxoadipate + L-glutamate  (cytosol)

330. 2-KETO-ADIPATE-DEHYDROG-RXN
   2-oxoadipate + CoA + NAD+ => CO2 + glutaryl-CoA + NADH  (cytosol)

331. GLUTARYL-COA-DEHYDROG-RXN
   FAD + glutaryl-CoA + H+ => FADH2 + glutaconyl-CoA  (cytosol)
   Genes: NCU02291

332. GLUTACONYL-COA-DECARBOXYLASE-RXN
   glutaconyl-CoA + H+ => CO2 + crotonyl-CoA  (cytosol)
   Genes: NCU02291

333. 3-HYDROXBUTYRYL-COA-DEHYDRATASE-RXN
   crotonyl-CoA + H2O <=> (R)-3-hydroxybutanoyl-CoA  (cytosol)
   Genes: fox-2 [NCU08828] or NCU06448

334. BHBDCLOS-RXN
   (R)-3-hydroxybutanoyl-CoA + NAD+ => acetoacetyl-CoA + NADH + H+  (cytosol)
   Genes: NCU09553 or NCU04393 or fox-2 [NCU08828] or NCU16336 or NCU08058

335. RXN2T-111
   CO2 + crotonyl-CoA + NADH => glutaryl-CoA + NAD+  (cytosol)
   Genes: NCU02291

336. RXN2T-456
   crotonyl-CoA + NADPH + H+ => butanoyl-CoA + NADP+  (cytosol)
   Genes: NCU00655

337. RXN2T-196
   butanoyl-CoA + H2O => 2-butanoate + CoA + H+  (cytosol)
   Genes: NCU00580

338. RXN2T-109
   butanoyl-CoA + oxygen => crotonyl-CoA + hydrogen peroxide  (cytosol)

339. GLUTAMINESYN-RXN
   ammonia + ATP + L-glutamate => ADP + L-glutamine + phosphate  (cytosol)
   Genes: NCU02479 and gln-1 [NCU06724] and gln-2 [NCU04856]

340. L-GLN-FRUCT-6-P-AMINOTRANS-RXN
   D-fructose-6-phosphate + L-glutamine => D-glucosamine-6-phosphate + L-glutamate  (cytosol)
   Genes: gfa1 [NCU07366]

341. GLUCOSAMINE-6-P-DEAMIN-RXN
   D-glucosamine-6-phosphate + H2O => ammonia + D-fructose-6-phosphate + H+  (cytosol)
   Genes: NCU04727

342. 2TRANSKETO-RXN
   D-erythrose-4-phosphate + D-xylulose-5-phosphate <=> D-fructose-6-phosphate + D-glyceraldehyde-3-phosphate  (cytosol)
   Genes: NCU01328 or NCU01328

343. PGLUCISOM-RXN
   beta-D-glucose-6-phosphate <=> D-fructose-6-phosphate  (cytosol)
   Genes: gpi-1 [NCU07281]

344. MANNPISOM-RXN
   D-mannose 6-phosphate <=> D-fructose-6-phosphate  (cytosol)
   Genes: NCU07165 or NCU02322

345. 6PFRUCTPHOS-RXN
   ATP + D-fructose-6-phosphate => ADP + fructose-1,6-bisphosphate + H+  (cytosol)
   Genes: emp-3 [NCU00629] and emp-3 [NCU00629]

346. F16BDEPHOS-RXN
   fructose-1,6-bisphosphate + H2O => D-fructose-6-phosphate + phosphate  (cytosol)
   Genes: fbp-1 [NCU04797] and fbp-1 [NCU04797]

347. RXN-3443
   D-glyceraldehyde-3-phosphate + NAD+ + H2O => 3-phospho-D-glycerate + NADH + 2 H+  (cytosol)
   Genes: NCU00378 or NCU03415 or NCU07053

348. PGLYCDEHYDROG-RXN
   3-phospho-D-glycerate + NAD+ => 3-phospho-hydroxypyruvate + NADH + H+  (cytosol)
   Genes: NCU01439

349. PSERTRANSAM-RXN
   3-phospho-hydroxypyruvate + L-glutamate => 2-oxoglutarate + 3-phospho-L-serine  (cytosol)
   Genes: ser-7 [NCU01429]

350. GABATRANSAM-RXN
   2-oxoglutarate + 4-aminobutyrate => L-glutamate + succinate semialdehyde  (cytosol)
   Genes: NCU08998

351. GLUTDECARBOX-RXN
   L-glutamate + H+ => 4-aminobutyrate + CO2  (cytosol)
   Genes: NCU06112 or NCU00678 or NCU06803

352. DIHYDROFOLATESYNTH-RXN
   7,8-dihydropteroate + ATP + L-glutamate => ADP + 7,8-dihydrofolate + phosphate  (cytosol)
   Genes: NCU01337

353. GLUTRACE-RXN
   L-glutamate <=> D-glutamate  (cytosol)
   Genes: NCU07170

354. GLUTAMATE-DEHYDROGENASE-RXN
   L-glutamate + NAD+ + H2O => 2-oxoglutarate + ammonia + NADH + 2 H+  (cytosol)
   Genes: gdh-1 [NCU00461]

355. 1.5.1.8-RXN
   2-oxoglutarate + L-lysine + NADPH + 5 H+ => NADP+ + saccharopine + H2O  (cytosol)
   Genes: NCU03748

356. 1.5.1.7-RXN
   NAD+ + saccharopine + H2O => 2-oxoglutarate + L-lysine + NADH + 5 H+  (cytosol)
   Genes: NCU03118

357. L-LYSINE-AMINOTRANSFERASE-RXN
   2-oxoglutarate + L-lysine => 2-aminoadipate-6-semialdehyde + L-glutamate + H+  (cytosol)

358. RXN-8173
   delta1-piperideine-6-carboxylate + H2O <=> 2-aminoadipate-6-semialdehyde  (cytosol)
   Genes: lys-3 [NCU03010] (can also be spontaneous)

359. RXN2T-464
   2-aminoadipate-6-semialdehyde + NADP+ + H2O <=> 2-aminoadipate + NADPH + H+  (cytosol)
   Genes: lys-3 [NCU03010]

360. ALLYSINE-DEHYDROG-RXN
   2-aminoadipate-6-semialdehyde + NAD+ + H2O <=> 2-aminoadipate + NADH + H+  (cytosol)
   Genes: lys-3 [NCU03010]

361. RXN2T-461
   2-aminoadipate + NADPH + H+ => delta1-piperideine-6-carboxylate + NADP+ + 2 H2O  (cytosol)
   Genes: lys-3 [NCU03010]

362. RXN-8162
   delta1-piperideine-6-carboxylate + NAD+ + 2 H2O => 2-aminoadipate + NADH + H+  (cytosol)
   Genes: lys-3 [NCU03010]

363. RXN3O-127
   2-aminoadipate-6-semialdehyde + L-glutamate + NADPH + 6 H+ => NADP+ + saccharopine + H2O  (cytosol)
   Genes: NCU03748

364. 1.5.1.9-RXN
   NAD+ + saccharopine + H2O => 2-aminoadipate-6-semialdehyde + L-glutamate + NADH + 6 H+  (cytosol)

365. GLUTAMATE-N-ACETYLTRANSFERASE-RXN
   L-glutamate + N-acetyl-L-ornithine => N-acetyl-L-glutamate + L-ornithine  (cytosol)
   Genes: arg-4 [NCU10468]

366. ORNDECARBOX-RXN
   L-ornithine + H+ => CO2 + putrescine  (cytosol)
   Genes: spe-1 [NCU01271]

367. AGMATIN-RXN
   agmatine + H2O <=> putrescine + urea  (cytosol)
   Genes: NCU11320 or NCU01348

368. SPERMIDINESYN-RXN
   putrescine + S-adenosyl-L-methioninamine => S-methyl-5'-thioadenosine + H+ + spermidine  (cytosol)
   Genes: spe-3 [NCU06727]

369. 5-METHYLTHIOADENOSINE-PHOSPHORYLASE-RXN
   S-methyl-5'-thioadenosine + phosphate <=> adenine + 5-methylthioribose-1-phosphate  (cytosol)
   Genes: nic-7 [NCU03963]

370. ADENPRIBOSYLTRAN-RXN
   adenine + 5-phospho-alpha-D-ribose 1-diphosphate => AMP + diphosphate  (cytosol)
   Genes: NCU02090

371. ADENPHOSPHOR-RXN
   adenine + alpha-D-ribose-1-phosphate => adenosine + phosphate  (cytosol)

372. AMP-DEPHOSPHORYLATION-RXN
   adenosine + phosphate <=> AMP + H2O  (cytosol)
   Genes: NCU04743

373. ADENODEAMIN-RXN
   adenosine + H2O => ammonia + inosine  (cytosol)
   Genes: NCU04642 or NCU04048 or NCU00438

374. INOSINEKIN-RXN
   ATP + inosine => ADP + inosine-5'-phosphate + H+  (cytosol)

375. ADENYLOSUCCINATE-SYNTHASE-RXN
   GTP + inosine-5'-phosphate + L-aspartate => adenylo-succinate + GDP + 2 H+ + phosphate  (cytosol)
   Genes: ad-8 [NCU09789]

376. AMPSYN-RXN
   adenylo-succinate => AMP + fumarate  (cytosol)
   Genes: ad-4 [NCU06187]

377. IMP-DEHYDROG-RXN
   inosine-5'-phosphate + NAD+ + H2O => NADH + H+ + xanthosine-5-phosphate  (cytosol)
   Genes: G2T-3 and NCU03117

378. GMP-SYN-GLUT-RXN
   ATP + L-glutamine + H2O + xanthosine-5-phosphate => AMP + L-glutamate + GMP + diphosphate + 2 H+  (cytosol)
   Genes: gua-3 [NCU02325]

379. GUANYL-KIN-RXN
   ATP + GMP <=> ADP + GDP  (cytosol)
   Genes: NCU07865 or NCU06300

380. RXN-7609
   GMP + H2O => guanosine + phosphate  (cytosol)
   Genes: NCU04743

381. RXN2T-165
   guanosine + H2O <=> beta-D-ribofuranose + guanine  (cytosol)
   Genes: NCU03084

382. RXN0-5199
   guanine + alpha-D-ribose-1-phosphate => guanosine + phosphate  (cytosol)

383. GUANOSINEKIN-RXN
   ATP + guanosine => ADP + GMP + H+  (cytosol)

384. GUANINE-DEAMINASE-RXN
   guanine + H2O => ammonia + xanthine  (cytosol)
   Genes: NCU09621 or NCU07309

385. R127-RXN
   H2O + xanthine => 4-ureido-5-imidazole carboxylate + H+  (cytosol)

386. R128-RXN
   4-ureido-5-imidazole carboxylate + H+ + H2O => 4-amino-5-imidazole carboxylate + ammonia + CO2  (cytosol)

387. R62-RXN
   4-amino-5-imidazole carboxylate + H+ => CO2 + 4-aminoimidazole  (cytosol)

388. R13-RXN
   4-aminoimidazole + H2O => ammonia + 4-imidazolone + 2 H+  (cytosol)

389. R63-RXN
   4-imidazolone + H+ + H2O => N-formimino-glycine  (cytosol)

390. RXN0-901
   NADH + H+ + urate <=> NAD+ + H2O + xanthine  (cytosol)
   Genes: xdh-1 [NCU03350]

391. GUANPRIBOSYLTRAN-RXN
   guanine + 5-phospho-alpha-D-ribose 1-diphosphate => GMP + diphosphate  (cytosol)
   Genes: NCU05542

392. RXN2T-163
   inosine + H2O <=> alpha-D-ribofuranose + hypoxanthine  (cytosol)
   Genes: NCU03084

393. RXN-7682
   hypoxanthine + NAD+ + H2O => NADH + H+ + xanthine  (cytosol)
   Genes: xdh-1 [NCU03350]

394. HYPOXANPRIBOSYLTRAN-RXN
   hypoxanthine + 5-phospho-alpha-D-ribose 1-diphosphate => inosine-5'-phosphate + diphosphate  (cytosol)
   Genes: NCU05542

395. RXN0-902
   hypoxanthine + H2O => 2 H+ + xanthine  (cytosol)

396. INOPHOSPHOR-RXN
   inosine + phosphate => hypoxanthine + alpha-D-ribose-1-phosphate  (cytosol)

397. ADENOSINE-KINASE-RXN
   adenosine + ATP => ADP + AMP + H+  (cytosol)
   Genes: NCU00414

398. 5.3.1.23-RXN
   5-methylthioribose-1-phosphate => 5-methylthioribulose-1-phosphate  (cytosol)
   Genes: NCU02226

399. R145-RXN
   5-methylthioribulose-1-phosphate => 5-(methylthio)-2,3-dioxopentyl phosphate + H2O  (cytosol)
   Genes: NCU09264

400. R82-RXN
   5-(methylthio)-2,3-dioxopentyl phosphate => 2-hydroxy-3-keto-5-methylthio-1-phosphopentene + H+  (cytosol)

401. R83-RXN
   2-hydroxy-3-keto-5-methylthio-1-phosphopentene + H2O => 1,2-dihydroxy-5-(methylthio)pent-1-en-3-one + phosphate  (cytosol)

402. 3.1.3.77-RXN
   1,2-dihydroxy-5-(methylthio)pent-1-en-3-one + H+ + phosphate => 5-(methylthio)-2,3-dioxopentyl phosphate + H2O  (cytosol)
   Genes: NCU06228

403. METHYLTHIOADENOSINE-NUCLEOSIDASE-RXN
   S-methyl-5'-thioadenosine + H2O => adenine + S-methyl-5-thio-D-ribose  (cytosol)

404. 5-METHYLTHIORIBOSE-KINASE-RXN
   ATP + S-methyl-5-thio-D-ribose => ADP + 5-methylthioribose-1-phosphate + H+  (cytosol)

405. SPERMINE-SYNTHASE-RXN
   S-adenosyl-L-methioninamine + spermidine => S-methyl-5'-thioadenosine + H+ + spermine  (cytosol)

406. RXN-9015
   oxygen + spermine + H2O => 3-aminopropanal + hydrogen peroxide + spermidine  (cytosol)
   Genes: NCU08925

407. RXN2T-459
   3-aminopropanal + NAD+ + H2O => beta-alanine + NADH + 2 H+  (cytosol)
   Genes: NCU00378 or NCU03415 or NCU07053

408. RXN2T-458
   3-aminopropanal + NADP+ + H2O => beta-alanine + NADPH + 2 H+  (cytosol)
   Genes: NCU00378 or NCU03415 or NCU07053

409. UREASE-RXN
   urea + H2O => 2 ammonia + CO2  (cytosol)
   Genes: NCU03127

410. CYANAMIDE-HYDRATASE-RXN
   urea <=> cyanamide + H2O  (cytosol)
   Genes: NCU04466

411. ORNITHINE-GLU-AMINOTRANSFORASE-RXN
   2-oxoglutarate + L-ornithine => L-glutamate + L-glutamate gamma-semialdehyde  (cytosol)
   Genes: ota [NCU00194]

412. GLUTAMATE-SYNTHASE-NADH-RXN
   2-oxoglutarate + L-glutamine + NADH + H+ => 2 L-glutamate + NAD+  (cytosol)
   Genes: en(am)-2 [NCU01744]

413. GLUTDEHYD-RXN
   2-oxoglutarate + ammonia + NADPH + 2 H+ => L-glutamate + NADP+ + H2O  (cytosol)
   Genes: am [NCU01195]

414. HOMOCITRATE-SYNTHASE-RXN
   2-oxoglutarate + acetyl-CoA + H2O => CoA + (R)-homocitrate + H+  (cytosol)
   Genes: lys-5 [NCU05526]

415. RXN3O-1983
   (R)-homocitrate => cis-homoaconitate + H2O  (cytosol)
   Genes: lys-6 [NCU08898]

416. HOMOACONITATE-HYDRATASE-RXN
   cis-homoaconitate + H2O => homoisocitrate  (cytosol)
   Genes: lys-6 [NCU08898]

417. 1.1.1.87-RXN
   homoisocitrate + NAD+ => 2-oxoadipate + CO2 + NADH  (cytosol)
   Genes: lys-7 [NCU02954]

418. 3-SULFINOALANINE-AMINOTRANSFERASE-RXN
   2-oxoglutarate + 3-sulfinoalanine => 3-sulfinyl-pyruvate + L-glutamate  (cytosol)
   Genes: NCU07941 or NCU16553

419. 3-SULFINYL-PYRUVATE-SPON-RXN
   3-sulfinyl-pyruvate + H2O => H+ + pyruvate + sulfite  (cytosol)
   Genes: none (spontaneous)

420. ACETOLACTSYN-RXN
   H+ + 2 pyruvate => (S)-2-acetolactate + CO2  (cytosol)
   Genes: ilv-4 [NCU01666] and NCU07982

421. ACETOLACTREDUCTOISOM-RXN
   (S)-2-acetolactate + NADPH + H+ => 2,3-dihydroxy-3-methylbutanoate + NADP+  (cytosol)
   Genes: ilv-2 [NCU03608]

422. DIHYDROXYISOVALDEHYDRAT-RXN
   2,3-dihydroxy-3-methylbutanoate => 2-oxoisovalerate + H2O  (cytosol)
   Genes: NCU05683 or NCU04579

423. 1.2.1.25-RXN
   2-oxoisovalerate + CoA + NAD+ => CO2 + isobutyryl-CoA + NADH  (cytosol)
   Genes: NCU02704 and NCU03913 and NCU09864 and NCU02407

424. MEPROPCOA-FAD-RXN
   FAD + isobutyryl-CoA + H+ => FADH2 + methylacrylyl-CoA  (cytosol)
   Genes: NCU06543

425. METHYLACYLYLCOA-HYDROXY-RXN
   methylacrylyl-CoA + H2O => (S)-3-hydroxy-isobutyryl-CoA  (cytosol)
   Genes: NCU06448

426. 3-HYDROXYISOBUTYRYL-COA-HYDROLASE-RXN
   (S)-3-hydroxy-isobutyryl-CoA + H2O => CoA + (S)-3-hydroxy-isobutyrate + H+  (cytosol)
   Genes: NCU03777

427. 3-HYDROXYISOBUTYRATE-DEHYDROGENASE-RXN
   (S)-3-hydroxy-isobutyrate + NAD+ => (S)-methylmalonate-semialdehyde + NADH + H+  (cytosol)
   Genes: NCU10110 or NCU06559

428. RXN-11213
   (S)-methylmalonate-semialdehyde + CoA + NAD+ + H2O => bicarbonate + NADH + propanoyl-CoA + H+  (cytosol)

429. RXN0-5224
   bicarbonate + H+ => CO2 + H2O  (cytosol)
   Genes: NCU08133 or NCU01103

430. ACETYL-COA-CARBOXYLTRANSFER-RXN
   acetyl-CoA + ATP + bicarbonate <=> ADP + malonyl-CoA + H+ + phosphate  (cytosol)
   Genes: NCU08535

431. RXN2T-314
   malonyl-CoA + NADPH + 4 H+ + stearoyl-CoA => CO2 + CoA + arachidoyl-CoA + NADP+ + H2O  (cytosol)
   Genes: NCU08976 or NCU06694

432. RXN2T-279
   arachidoyl-CoA + malonyl-CoA + NADPH + 4 H+ => CO2 + CoA + behenyl CoA + NADP+ + H2O  (cytosol)
   Genes: NCU08976

433. RXN2T-61
   behenyl CoA + malonyl-CoA + NADPH + 4 H+ => CO2 + CoA + lignoceroyl-coa + NADP+ + H2O  (cytosol)
   Genes: NCU08976

434. RXN2T-64
   lignoceroyl-coa + H2O => CoA + H+ + lignocerate  (cytosol)
   Genes: NCU00580

435. RXN2T-509
   NADH + oxygen + H+ + lignocerate => omega-hydroxy tetracosanoate + NAD+ + H2O  (cytosol)

436. RXN2T-326
   lignoceroyl-coa + 1-16:0-2-18:0-diacylglycerol => CoA + 1-16:0-2-18:0-3-24:0-triacylglycerol  (cytosol)
   Genes: NCU02665

437. RXN2T-202
   1-16:0-2-18:0-3-24:0-triacylglycerol + H2O => arachidate + 1-20:0-2-18:0-diacylglycerol + H+  (cytosol)
   Genes: NCU03325 or NCU10506 or NCU00761

438. RXN2T-515
   arachidate + NADH + oxygen + H+ => 20-hydroxyicosanoate + NAD+ + H2O  (cytosol)

439. RXN2T-128
   arachidate + ATP + CoA => AMP + arachidoyl-CoA + diphosphate  (cytosol)
   Genes: NCU04380

440. RXN2T-197
   arachidoyl-CoA + H2O => arachidate + CoA + H+  (cytosol)
   Genes: NCU00580

441. RXN2T-308
   arachidoyl-CoA + sn-glycerol-3-phosphate => CoA + 1-arachadoylglycerol 3-phosphate  (cytosol)
   Genes: NCU05985 or NCU11282

442. RXN2T-375
   1-18:3-2-18:0-diacylglycerol + 1-20:0-2-18:0-phosphatidate <=> 1-arachadoylglycerol 3-phosphate + 1-18:0-2-18:1-3-18:2-triacylglycerol  (cytosol)
   Genes: NCU02416

443. RXN2T-382
   1-18:0-2-20:4-phosphatidate + 1-16:0-2-18:0-diacylglycerol <=> 1-16:0-2-18:1-3-18:2-triacylglycerol + 1-arachadoylglycerol 3-phosphate  (cytosol)
   Genes: NCU02416

444. RXN2T-426
   1-18:2-2-18:3-phosphatidate + 1-16:0-2-18:1-diacylglycerol <=> 1-16:0-2-18:1-3-18:2-triacylglycerol + 1-linoleneoyl-2-lyso-phosphatidate  (cytosol)
   Genes: NCU02416

445. RXN2T-224
   1-16:0-2-18:1-3-18:2-triacylglycerol + H2O => 1-18:3-2-16:0-diacylglycerol + H+ + stearate  (cytosol)
   Genes: NCU03325 or NCU10506 or NCU00761

446. RXN2T-337
   1-18:3-2-16:0-diacylglycerol + oleoyl-CoA => CoA + 1-16:0-2-18:1-3-18:3-triacylglycerol  (cytosol)
   Genes: NCU02665

447. RXN2T-379
   1-18:0-2-20:4-phosphatidate + 1-18:3-2-16:0-diacylglycerol <=> 1-linoleneoyl-2-lyso-phosphatidate + 1-18:0-2-18:1-3-18:2-triacylglycerol  (cytosol)
   Genes: NCU02416

448. RXN2T-293
   linoleoyl-CoA + 1-linoleneoyl-2-lyso-phosphatidate => CoA + 1-18:2-2-18:3-phosphatidate  (cytosol)
   Genes: NCU00168 or NCU07741 or NCU06194

449. RXN2T-190
   1-18:2-2-18:3-phosphatidate + H2O => 1-18:3-2-18:2-diacylglycerol + phosphate  (cytosol)
   Genes: NCU09692

450. RXN2T-254
   1-18:3-2-18:2-diacylglycerol + H2O => mono-linolein + alpha-linolenate + H+  (cytosol)

451. RXN2T-261
   mono-linolein + H2O => glycerol + linoleate + H+  (cytosol)
   Genes: NCU06700

452. RXN2T-127
   ATP + CoA + linoleate <=> AMP + linoleoyl-CoA + diphosphate  (cytosol)
   Genes: NCU04380

453. RXN2T-333
   linoleoyl-CoA + 1-18:1-2-18:1-diacylglycerol => CoA + 1-18:0-2-18:1-3-18:3-triacylglycerol  (cytosol)
   Genes: NCU02665

454. RXN2T-213
   1-18:0-2-18:1-3-18:3-triacylglycerol + H2O => 1-18:0-2-18:1-diacylglycerol + alpha-linolenate + H+  (cytosol)
   Genes: NCU03325 or NCU10506 or NCU00761

455. RXN2T-329
   linoleneoyl-CoA + 1-18:0-2-18:1-diacylglycerol => CoA + 1-18:0-2-18:1-3-18:3-triacylglycerol  (cytosol)
   Genes: NCU02665

456. RXN2T-212
   1-18:0-2-18:1-3-18:3-triacylglycerol + H2O => 1-18:1-2-18:1-diacylglycerol + linoleate + H+  (cytosol)
   Genes: NCU03325 or NCU10506 or NCU00761

457. RXN2T-250
   1-18:1-2-18:1-diacylglycerol + H2O => mono-olein + oleate + H+  (cytosol)

458. RXN2T-125
   ATP + CoA + oleate <=> AMP + oleoyl-CoA + diphosphate  (cytosol)
   Genes: NCU04380

459. RXN2T-501
   sphinganine + oleoyl-CoA => CoA + dihydro-sphinganine-18:1-ceramide + H+  (cytosol)

460. RXN2T-502
   dihydro-sphinganine-18:1-ceramide + NADP+ => sphing-4-enine-18:1-ceramide + NADPH + H+  (cytosol)
   Genes: NCU08927

461. RXN2T-160
   sphing-4-enine-18:1-ceramide + H2O => oleate + sphingosine  (cytosol)
   Genes: NCU10359 or NCU04721 or NCU02969

462. TriacylglycerideComposition
   sn-glycerol-3-phosphate + 1.05 linoleate + 0.15 alpha-linolenate + 0.9 oleate + 0.6 palmitate + 0.3 stearate => Triacylglycerols-bm  (cytosol)

463. PhosphoglycerolComposition
   0.07 3-phospho-L-serine + 0.1 1D-myo-inositol (1)-monophosphate + 1.15 sn-glycerol-3-phosphate + 1.26 linoleate + 0.16 alpha-linolenate + 0.34 oleate + 0.46 palmitate + 0.52 phosphoryl-choline + 0.3 phosphoryl-ethanolamine + 0.07 stearate => Phosphoglycerides-bm  (cytosol)

464. RXN-9644
   ATP + CoA + oleate => AMP + oleoyl-CoA + diphosphate  (cytosol)
   Genes: NCU04380 or NCU01654 or NCU03929 or NCU06063

465. RXN2T-307
   1-linoleyl-2-lyso-phosphatidate + oleoyl-CoA => CoA + 1-18:0-2-18:3-phosphatidate  (cytosol)
   Genes: NCU00168 or NCU07741 or NCU06194

466. RXN2T-432
   1-18:0-2-18:3-phosphatidate + 1-16:0-2-18:1-diacylglycerol <=> 1-16:0-2-18:1-3-18:2-triacylglycerol + 1-oleyl-2-lyso-phosphatidate  (cytosol)
   Genes: NCU02416

467. RXN2T-430
   1-18:1-2-18:2-phosphatidate + 1-16:0-2-18:1-diacylglycerol <=> 1-16:0-2-18:1-3-18:2-triacylglycerol + 1-oleyl-2-lyso-phosphatidate  (cytosol)
   Genes: NCU02416

468. RXN2T-225
   1-16:0-2-18:1-3-18:2-triacylglycerol + H2O => 1-16:0-2-18:0-diacylglycerol + alpha-linolenate + H+  (cytosol)
   Genes: NCU03325 or NCU10506 or NCU00761

469. RXN2T-242
   1-16:0-2-18:0-diacylglycerol + H2O => glycerol 1-stearate + palmitate + H+  (cytosol)

470. RXN2T-259
   glycerol 1-stearate + H2O => glycerol + H+ + stearate  (cytosol)
   Genes: NCU06700

471. RXN2T-124
   ATP + CoA + stearate => AMP + diphosphate + stearoyl-CoA  (cytosol)
   Genes: NCU04380

472. RXN2T-319
   1-18:3-2-18:1-diacylglycerol + stearoyl-CoA => CoA + 1-18:0-2-18:1-3-18:3-triacylglycerol  (cytosol)
   Genes: NCU02665

473. RXN2T-211
   1-18:0-2-18:1-3-18:3-triacylglycerol + H2O => 1-18:3-2-18:1-diacylglycerol + H+ + stearate  (cytosol)
   Genes: NCU03325 or NCU10506 or NCU00761

474. RXN2T-340
   1-18:3-2-18:1-diacylglycerol + oleoyl-CoA => CoA + 1-18:0-2-18:2-3-18:3-triacylglycerol  (cytosol)
   Genes: NCU02665

475. RXN2T-207
   1-18:0-2-18:2-3-18:3-triacylglycerol + H2O => 1-18:3-2-18:2-diacylglycerol + H+ + stearate  (cytosol)
   Genes: NCU03325 or NCU10506 or NCU00761

476. RXN2T-255
   1-18:3-2-18:2-diacylglycerol + H2O => mono-lineleolein + linoleate + H+  (cytosol)

477. RXN2T-260
   mono-lineleolein + H2O => glycerol + alpha-linolenate + H+  (cytosol)
   Genes: NCU06700

478. RXN-1321
   alpha-linolenate + oxygen => 13(S)-hydroperoxylinolenate  (cytosol)
   Genes: NCU04621

479. RXN1F-19
   13(S)-hydroperoxylinolenate => 12,13(S)-epoxylinolenate + H2O  (cytosol)
   Genes: NCU09115

480. RXN2T-130
   ATP + CoA + 12,13(S)-epoxylinolenate => AMP + OPC8-trans-2-enoyl-CoA + diphosphate  (cytosol)
   Genes: NCU08441

481. RXN2T-201
   OPC8-trans-2-enoyl-CoA + H2O => CoA + 12-oxo-cis-10,15-phytodienoate + H+  (cytosol)
   Genes: NCU00580

482. RXN2T-129
   ATP + CoA + 12-oxo-cis-10,15-phytodienoate => AMP + OPC8-trans-2-enoyl-CoA + diphosphate  (cytosol)
   Genes: NCU08441

483. 12-OXOPHYTODIENOATE-REDUCTASE-RXN
   12-oxo-cis-10,15-phytodienoate + NADPH + H+ <=> OPC-8:0 + NADP+  (cytosol)
   Genes: mig-3 [NCU04452]

484. RXN2T-131
   ATP + CoA + 13(S)-hydroperoxylinolenate => AMP + OPC8-3-hydroxyacyl-CoA + diphosphate  (cytosol)
   Genes: NCU08441

485. RXN-10697
   OPC8-3-hydroxyacyl-CoA => OPC8-trans-2-enoyl-CoA + H2O  (cytosol)
   Genes: NCU06448

486. RXN2T-126
   ATP + CoA + alpha-linolenate <=> AMP + linoleneoyl-CoA + diphosphate  (cytosol)
   Genes: NCU04380

487. RXN2T-288
   linoleneoyl-CoA + 1-oleyl-2-lyso-phosphatidate => CoA + 1-18:1-2-18:3-phosphatidate  (cytosol)
   Genes: NCU00168 or NCU07741 or NCU06194

488. RXN2T-328
   linoleneoyl-CoA + 1-18:1-2-18:1-diacylglycerol => CoA + 1-18:0-2-18:2-3-18:3-triacylglycerol  (cytosol)
   Genes: NCU02665

489. RXN2T-205
   1-18:0-2-18:2-3-18:3-triacylglycerol + H2O => 1-18:3-2-18:1-diacylglycerol + oleate + H+  (cytosol)
   Genes: NCU03325 or NCU10506 or NCU00761

490. RXN2T-247
   1-18:3-2-18:1-diacylglycerol + H2O => mono-linolein + linoleate + H+  (cytosol)

491. RXN-9673
   ATP + CoA + linoleate => AMP + linoleoyl-CoA + diphosphate  (cytosol)
   Genes: NCU04380 or NCU01654 or NCU06063

492. RXN2T-199
   linoleoyl-CoA + H2O => CoA + linoleate + H+  (cytosol)
   Genes: NCU00580

493. LINOLEOYL-RXN
   linoleoyl-CoA + H2O => CoA + linoleate + H+  (cytosol)
   Genes: NCU00580

494. RXN2T-331
   linoleoyl-CoA + 1-18:3-2-18:0-diacylglycerol => CoA + 1-18:0-2-18:2-3-18:3-triacylglycerol  (cytosol)
   Genes: NCU02665

495. RXN2T-206
   1-18:0-2-18:2-3-18:3-triacylglycerol + H2O => 1-18:1-2-18:1-diacylglycerol + alpha-linolenate + H+  (cytosol)
   Genes: NCU03325 or NCU10506 or NCU00761

496. RXN2T-249
   1-18:1-2-18:1-diacylglycerol + H2O => mono-linolein + H+ + stearate  (cytosol)

497. RXN2T-511
   NADH + oxygen + H+ + stearate => 18-hydroxystearate + NAD+ + H2O  (cytosol)

498. RXN2T-251
   1-18:1-2-18:1-diacylglycerol + H2O => glycerol 1-stearate + linoleate + H+  (cytosol)

499. RXN2T-388
   1-18:0-2-20:4-phosphatidate + 1-18:1-2-18:1-diacylglycerol <=> 1-arachadoylglycerol 3-phosphate + 1-18:0-2-18:2-3-18:3-triacylglycerol  (cytosol)
   Genes: NCU02416

500. RXN2T-281
   1-arachadoylglycerol 3-phosphate + stearoyl-CoA => CoA + 1-20:0-2-18:0-phosphatidate  (cytosol)
   Genes: NCU00168 or NCU07741 or NCU06194

501. RXN2T-192
   1-20:0-2-18:0-phosphatidate + H2O => 1-20:0-2-18:0-diacylglycerol + phosphate  (cytosol)
   Genes: NCU09692

502. RXN2T-233
   1-20:0-2-18:0-diacylglycerol + H2O => glycerol 1-arachidate + H+ + stearate  (cytosol)